# Homologous recombination - Bacillus cereus AH187
KEGG pathway bcr03440
Organism: Bacillus cereus AH187 (Prokaryotes > Bacteria > Bacilli > Bacillus)
Projected from a reference pathway through KEGG orthologs, so not all of it need apply to this organism.
Only part of this genome's gene assignments is listed here.
Class: Genetic Information Processing > Replication and repair

Genes
  pnp (BCAH187_A3854): polyribonucleotide nucleotidyltransferase [K00962; EC 2.7.7.8]
  dnaB1 (BCAH187_A0637): replicative DNA helicase [K02314; EC 5.6.2.3]
  dnaB2 (BCAH187_A1111): replicative DNA helicase [K02314; EC 5.6.2.3]
  BCAH187_A5656: replicative DNA helicase [K02314; EC 5.6.2.3]
  dnaG (BCAH187_A4427): DNA primase [K02316; EC 2.7.7.101]
  polA (BCAH187_A4712): DNA polymerase I [K02335; EC 2.7.7.7]
  dnaE (BCAH187_A4730): DNA polymerase III, alpha subunit [K02337; EC 2.7.7.7]
  dnaN1 (BCAH187_A0002): DNA polymerase III, beta subunit [K02338; EC 2.7.7.7]
  dnaN2 (BCAH187_A2750): DNA polymerase III, beta subunit [K02338; EC 2.7.7.7]
  dnaN (BCAH187_C0074): DNA polymerase III, beta subunit [K02338; EC 2.7.7.7]
  holA (BCAH187_A4456): DNA polymerase III, delta subunit [K02340; EC 2.7.7.7]
  holB (BCAH187_A0040): DNA polymerase III, delta prime subunit [K02341; EC 2.7.7.7]
  BCAH187_A3637: putative DNA polymerase III, epsilon subunit [K02342; EC 2.7.7.7]
  dnaX (BCAH187_A0026): DNA polymerase III, gamma and tau subunits [K02343; EC 2.7.7.7]
  ssb2 (BCAH187_A2311): single-stranded DNA-binding protein [K03111]
  ssb1 (BCAH187_A5661): single-stranded DNA-binding protein [K03111]
  BCAH187_A0474: DNA topoisomerase 3 [K03169; EC 5.6.2.1]
  topB2 (BCAH187_A2011): DNA topoisomerase III [K03169; EC 5.6.2.1]
  BCAH187_A2460: putative exonuclease SbcD [K03547]
  ruvA (BCAH187_A4555): holliday junction DNA helicase RuvA [K03550]
  ruvB (BCAH187_A4554): Holliday junction DNA helicase RuvB [K03551; EC 5.6.2.4]
  recA (BCAH187_A3827): recombination protein RecA [K03553]
  BCAH187_A4527: putative helicase [K03581; EC 3.1.11.5]
  recO (BCAH187_A4431): DNA repair protein RecO (recombination protein O) [K03584]
  recF (BCAH187_A0004): DNA replication and repair protein RecF [K03629]
  recN (BCAH187_A4304): DNA repair protein RecN (Recombination protein N) [K03631]
  recQ1 (BCAH187_A1646): ATP-dependent DNA helicase RecQ [K03654; EC 5.6.2.4]
  recQ2 (BCAH187_A2865): ATP-dependent DNA helicase RecQ [K03654; EC 5.6.2.4]
  recG (BCAH187_A3903): ATP-dependent DNA helicase RecG [K03655; EC 5.6.2.4]
  pcrA (BCAH187_A0377): ATP-dependent DNA helicase PcrA [K03657; EC 5.6.2.4]
  BCAH187_A1206: helicase, UvrD/Rep family [K03657; EC 5.6.2.4]
  BCAH187_A1384: ATP-dependent DNA helicase, UvrD/REP family [K03657; EC 5.6.2.4]
  BCAH187_A2861: uvrD/Rep helicase family protein [K03657; EC 5.6.2.4]
  recU (BCAH187_A1717): recombination protein U [K03700]
  polC (BCAH187_A3865): DNA polymerase III, alpha subunit, Gram-positive type [K03763; EC 2.7.7.7]
  priA (BCAH187_A3916): primosomal protein N` [K04066; EC 5.6.2.4]
  recR (BCAH187_A0028): recombination protein RecR [K06187]
  recJ (BCAH187_A4543): single-stranded-DNA-specific exonuclease [K07462; EC 3.1.-.-]
  dnaI (BCAH187_A4703): primosomal protein DnaI [K11144]
  addA (BCAH187_A1297): ATP-dependent nuclease, subunit A [K16898; EC 5.6.2.4, 3.1.-.-]
  addB (BCAH187_A1296): ATP-dependent nuclease, subunit B [K16899; EC 5.6.2.4, 3.1.-.-]
